Pathway: Sulfur metabolism - Listeria monocytogenes SLCC2540 (serotype 3b)
KEGG pathway lmot00920
Organism: Listeria monocytogenes SLCC2540 (serotype 3b) (Prokaryotes > Bacteria > Bacilli > Listeria)
Derived from the reference map by orthology, which does not show that the pathway is active here.
Class: Metabolism > Energy metabolism

Cysteine biosynthesis, serine => cysteine (module M00021, complete in this genome)
Step 1: L-Serine => O-Acetyl-L-serine. L-Serine + Acetyl-CoA <=> O-Acetyl-L-serine + CoA (R00586, EC 2.3.1.30). Catalysed by serine O-acetyltransferase: cysE (LMOSLCC2540_0244).
Step 2: O-Acetyl-L-serine + Hydrogen sulfide => L-Cysteine. O-Acetyl-L-serine + Hydrogen sulfide <=> L-Cysteine + Acetate (R00897, EC 2.5.1.47). Catalysed by cysteine synthase: cysK (LMOSLCC2540_0226).

Further reactions
- 3'-Phosphoadenylyl sulfate => Adenylyl sulfate. 3'-Phosphoadenylyl sulfate + H2O <=> Adenylyl sulfate + Orthophosphate (R00508, EC 3.1.3.7). Catalysed by bifunctional oligoribonuclease and PAP phosphatase NrnA: LMOSLCC2540_1655.
- O-Succinyl-L-homoserine + Hydrogen sulfide => Succinate + L-Homocysteine. O-Succinyl-L-homoserine + Hydrogen sulfide <=> L-Homocysteine + Succinate (R01288, EC 2.5.1.48). Catalysed by cystathionine gamma-synthase: metC-2 (LMOSLCC2540_1763).
- L-Homoserine => O-Succinyl-L-homoserine. Succinyl-CoA + L-Homoserine <=> CoA + O-Succinyl-L-homoserine (R01777, EC 2.3.1.46). Catalysed by homoserine O-acetyltransferase/O-succinyltransferase: metX (LMOSLCC2540_0599).
- Alkanesulfonate => Sulfite. Alkanesulfonate + Reduced FMN + Oxygen <=> Aldehyde + FMN + Sulfite + H2O (R07210, EC 1.14.14.5). Catalysed by FMN reductase: LMOSLCC2540_2386.
- Methanesulfonic acid => Sulfite. Methanesulfonic acid + Reduced FMN + Oxygen <=> FMN + Sulfite + H2O + Formaldehyde (R10206, EC 1.14.14.34, 1.14.14.5). Catalysed by FMN reductase: LMOSLCC2540_2386.

Modules complete in this genome
- Cysteine biosynthesis, serine => cysteine (M00021)
